Fatty Acid Metabolism in an organism or community that the file does not name
Subsystem of SRR9205944.asm1 (Gibbons-Lab/2021_microbiome_course_data), a genome-scale metabolic model of an organism or community that the file does not name. It holds 59 reactions and 12 genes.
The model file names no subsystems; reactions are grouped by the subsystem or pathway that their identifiers have in BiGG, VMH, KEGG or MetaCyc, so a group may be only a fragment of its pathway.

- H2O + Nona 2 enoyl CoA <=> 3 Hydroxynonanoyl CoA in the cytosol. 3 hydroxyacyl CoA dehydratase  3 hydroxynonanoyl CoA, encoded by k141_101_22.
- 3 Hydroxynonanoyl CoA + Nicotinamide adenine dinucleotide => 3 Oxononanoyl CoA + H+ + Nicotinamide adenine dinucleotide - reduced in the cytosol. 3 hydroxyacyl CoA dehydrogenase  3 oxononaryl CoA, encoded by k141_36_67.
- 6 acetylthiohex 2 enoyl CoA + H2O <=> 3 Hydroxy 6 acetylthiohexanoyl CoA in the cytosol. 3 hydroxyacyl CoA dehydratase  3 hydroxy 6 acetylthiohexanoyl CoA, encoded by k141_101_22.
- 3 Hydroxy 6 acetylthiohexanoyl CoA + Nicotinamide adenine dinucleotide => 3 Oxo 6 acetylthiohexanoyl CoA + H+ + Nicotinamide adenine dinucleotide - reduced in the cytosol. 3 hydroxyacyl CoA dehydrogenase  3 oxo 6acetylthiohexanoyl CoA, encoded by k141_36_67.
- 3 hydroxy 11Z octadecenyl CoA <=> H2O + Trans cis octadeca 2 11 dienoyl CoA in the cytosol. 3 hydroxyacyl CoA dehydratase  3 hydroxy  11Z  octadecenyl CoA, encoded by k141_101_22.
- Flavin adenine dinucleotide oxidized + Vaccenyl coenzyme A <=> Flavin adenine dinucleotide reduced + Trans cis octadeca 2 11 dienoyl CoA in the cytosol. Acyl CoA dehydrogenase  vaccenyl CoA, no gene assigned.
- S 3 hydroxy 7Z tetradecenyl CoA <=> H2O + Trans cis tetradeca 2 7 dienoyl CoA in the cytosol. 3 hydroxyacyl CoA dehydratase  3 hydroxy  7Z  tetradecenyl CoA, encoded by k141_101_22.
- S 3 hydroxy 5Z dodedecenyl CoA <=> Trans cis dodedeca 2 5 dienoyl CoA + H2O in the cytosol. 3 hydroxyacyl CoA dehydratase  3 hydroxy  5Z  dodedecenyl CoA, encoded by k141_101_22.
- 3-hydroxy-(5Z)-dodecenoyl-CoA <=> H2O + Trans cis tetradeca 2 5 dienoyl CoA in the cytosol. 3 hydroxyacyl CoA dehydratase  3 hydroxy  5Z  tetradecenyl CoA, encoded by k141_101_22.
- S 3 hydroxy 5Z 8Z tetradecedienyl CoA <=> H2O + Trans cis cis tetradec 2 5 8 trienoyl CoA in the cytosol. 3 hydroxyacyl CoA dehydratase  3 hydroxy  5Z 8Z  tetradec dienyl CoA, encoded by k141_101_22.
- S 3 hydroxy 6Z dodedecenyl CoA <=> Trans cis dodedec 2 6 dienoyl CoA + H2O in the cytosol. 3 hydroxyacyl CoA dehydratase  3 hydroxy  6Z  dodedecenyl CoA, encoded by k141_101_22.
- 3 Hydroxy 4Z decenoyl CoA <=> 2 trans 4 cis decadienoyl CoA + H2O in the cytosol. 3 hydroxyacyl CoA dehydratase  3 hydroxy  4Z  decenyl CoA, encoded by k141_101_22.
- H2O + Linoleic coenzyme A => Coenzyme A + H+ + Linoleic acid (all cis C18:2) n-6 in the cytosol. Linoleoyl-CoA hydrolase (18:2(9Z,12Z)) (EC 3.1.2.2), no gene assigned. Rhea 40143, 40144; KEGG R08177; MetaNetX MNXR99136.
- ATP + Coenzyme A + Tetradecenoate (n-C14:1) => AMP + Diphosphate + Tetradecenoyl-CoA (n-C14:1CoA) in the cytosol. Fatty acid  CoA ligase  tetradecenoate (EC 6.2.1.3), encoded by k141_41_48 or k141_68_148 or k141_89_23 or k141_89_53. MetaNetX MNXR99148.
- ATP [cytosol] + Coenzyme A [cytosol] + H+ [periplasm] + Vaccenic acid [periplasm] => AMP [cytosol] + H+ [cytosol] + Diphosphate [cytosol] + Vaccenyl coenzyme A [cytosol]. Fatty acid CoA ligase  octadecenoate transport via vectoral Co A coupling, encoded by k141_89_23 or k141_9_182.
- H2O + Vaccenyl coenzyme A => Coenzyme A + H+ + Vaccenic acid in the cytosol. Palmitoyl Coenzyme A Hydrolase, no gene assigned.
- ATP + Coenzyme A + Hexanoate (n-C6:0) => AMP + Hexanoyl-CoA (n-C6:0CoA) + Diphosphate in the cytosol. Fatty acid  CoA ligase  hexanoate, encoded by k141_89_23.
- ATP [cytosol] + Coenzyme A [cytosol] + H+ [periplasm] + Heptanoate [periplasm] => AMP [cytosol] + H+ [cytosol] + Heptanoyl-COA [cytosol] + Diphosphate [cytosol]. Fatty acid  CoA ligase  heptanoate transport via vectoral Co A coupling, encoded by k141_89_23 or k141_9_182.
- Flavin adenine dinucleotide oxidized + Heptanoyl-COA + 2 H+ <=> Flavin adenine dinucleotide reduced + Hep 2 enoyl CoA in the cytosol. Acyl CoA dehydrogenase  heptanoyl CoA, no gene assigned.
- H2O + Hep 2 enoyl CoA <=> 3 Hydroxyheptanoyl CoA in the cytosol. 3 hydroxyacyl CoA dehydratase  3 hydroxyheptanoyl CoA, encoded by k141_101_22.
- 3 Hydroxyheptanoyl CoA + Nicotinamide adenine dinucleotide => 3 oxoheptanoyl CoA + H+ + Nicotinamide adenine dinucleotide - reduced in the cytosol. 3 hydroxyacyl CoA dehydrogenase   3 oxoheptaryl CoA, encoded by k141_36_67.
- 3 oxoheptanoyl CoA + Coenzyme A => Acetyl-CoA + Pentanoyl-CoA in the cytosol. Acetyl CoA C acyltransferase  3 oxoheptaryl CoA, no gene assigned.
- Acetyl-CoA + 8 H+ + 3 Malonyl CoA + 6 Nicotinamide adenine dinucleotide phosphate - reduced => 3 CO2 + 4 Coenzyme A + 2 H2O + 6 Nicotinamide adenine dinucleotide phosphate + Octanoate (n-C8:0) in the cytosol. Fatty acid synthase  n C80   lumped reaction (EC 2.3.1.85), encoded by k141_9_200. MetaNetX MNXR99416.
- 3 H+ + Malonyl CoA + 2 Nicotinamide adenine dinucleotide phosphate - reduced + Octanoate (n-C8:0) => CO2 + Coenzyme A + Decanoate (n-C10:0) + H2O + 2 Nicotinamide adenine dinucleotide phosphate in the cytosol. Fatty acid synthase  n C100 (EC 2.3.1.85), encoded by k141_9_200. MetaNetX MNXR99382.
- Decanoate (n-C10:0) + 3 H+ + Malonyl CoA + 2 Nicotinamide adenine dinucleotide phosphate - reduced => CO2 + Coenzyme A + Dodecanoate (n-C12:0) + H2O + 2 Nicotinamide adenine dinucleotide phosphate in the cytosol. Fatty acid synthase  n C120 (EC 2.3.1.85), encoded by k141_9_200. MetaNetX MNXR99386.
- Dodecanoate (n-C12:0) + 3 H+ + Malonyl CoA + 2 Nicotinamide adenine dinucleotide phosphate - reduced => CO2 + Coenzyme A + H2O + 2 Nicotinamide adenine dinucleotide phosphate + Tetradecanoate (n-C14:0) in the cytosol. Fatty acid synthase  n C140 (EC 2.3.1.85), encoded by k141_41_328 or k141_9_200. MetaNetX MNXR99390.
- 3 H+ + Malonyl CoA + 2 Nicotinamide adenine dinucleotide phosphate - reduced + Tetradecanoate (n-C14:0) => CO2 + Coenzyme A + H2O + Hexadecanoate (n-C16:0) + 2 Nicotinamide adenine dinucleotide phosphate in the cytosol. Fatty acid synthase  n C160 (EC 2.3.1.85), encoded by k141_9_200. MetaNetX MNXR99396.
- 3 H+ + Hexadecanoate (n-C16:0) + Malonyl CoA + 2 Nicotinamide adenine dinucleotide phosphate - reduced => CO2 + Coenzyme A + H2O + 2 Nicotinamide adenine dinucleotide phosphate + Octadecanoate (n-C18:0) in the cytosol. Fatty acid synthase  n C180 (EC 2.3.1.85), encoded by k141_9_200. MetaNetX MNXR99402.
- ATP + 9 Coenzyme A + 8 Flavin adenine dinucleotide oxidized + 8 H2O + 8 Nicotinamide adenine dinucleotide + Octadecanoate (n-C18:0) => 9 Acetyl-CoA + AMP + 8 Flavin adenine dinucleotide reduced + 8 H+ + 8 Nicotinamide adenine dinucleotide - reduced + Diphosphate in the cytosol. Fatty acid oxidation (octadecanoate), no gene assigned. MetaNetX MNXR99259.
- 4 H+ + Hexadecanoate (n-C16:0) + Malonyl CoA + 3 Nicotinamide adenine dinucleotide phosphate - reduced + O2 => CO2 + Coenzyme A + 3 H2O + 3 Nicotinamide adenine dinucleotide phosphate + Octadecenoate (n-C18:1) in the cytosol. Fatty acid synthase  n C181, encoded by k141_9_200. MetaNetX MNXR99406.
- 4 H+ + Malonyl CoA + 3 Nicotinamide adenine dinucleotide phosphate - reduced + O2 + Tetradecanoate (n-C14:0) => CO2 + Coenzyme A + 3 H2O + Hexadecenoate (n-C16:1) + 3 Nicotinamide adenine dinucleotide phosphate in the cytosol. Fatty acid synthase  n C161, encoded by k141_9_200. MetaNetX MNXR99400.
- ATP + Coenzyme A + Dodecanoate (n-C12:0) => AMP + Dodecanoyl-CoA (n-C12:0CoA) + Diphosphate in the cytosol. Long-Chain-Fatty-Acid Coenzyme A Ligase, encoded by k141_41_48 or k141_68_148 or k141_89_23 or k141_89_53.
- H2O + Pentanoyl-CoA => Coenzyme A + H+ + Pentanoate in the cytosol. Fatty acid CoA thioesterase  pentanoate, no gene assigned.
- ATP + Coenzyme A + Pentanoate => AMP + Diphosphate + Pentanoyl-CoA in the cytosol. Fatty acid  CoA ligase  pentanoate, encoded by k141_89_23.
- H2O + Heptanoyl-COA => Coenzyme A + H+ + Heptanoate in the cytosol. Fatty acid CoA thioesterase  heptanoate, no gene assigned.
- ATP + Coenzyme A + Heptanoate => AMP + Heptanoyl-COA + Diphosphate in the cytosol. Acyl-CoA synthetase (7:0), encoded by k141_68_148 or k141_89_23.
- ATP [cytosol] + Coenzyme A [cytosol] + H+ [periplasm] + 10 Phenyldecanoic acid [periplasm] => AMP [cytosol] + H+ [cytosol] + Phenyl Decanoyl CoA Phe C100CoA [cytosol] + Diphosphate [cytosol]. Fatty acid  CoA ligase  Phenyl decanoate transport via vectoral Co A coupling, encoded by k141_89_23 or k141_9_182.
- Flavin adenine dinucleotide oxidized + Phenyl Decanoyl CoA Phe C100CoA + 2 H+ <=> Flavin adenine dinucleotide reduced + Phenyl deca 2 enoyl CoA in the cytosol. Acyl CoA dehydrogenase  Phenyldecanoyl CoA, encoded by k141_26_3.
- ATP [cytosol] + Coenzyme A [cytosol] + H+ [periplasm] + 5 phenylvaleric acid [periplasm] => AMP [cytosol] + H+ [cytosol] + Diphosphate [cytosol] + Phenyl Pentanoyl CoA Phe C50CoA [cytosol]. Fatty acid  CoA ligase  Phenyl pentanoate transport via vectoral Co A coupling, encoded by k141_89_23 or k141_9_182.
- Flavin adenine dinucleotide oxidized + Phenyl Pentanoyl CoA Phe C50CoA + 2 H+ <=> Flavin adenine dinucleotide reduced + Phenyl pent 2 enoyl CoA in the cytosol. Acyl CoA dehydrogenase  Phenylpentanoyl CoA, encoded by k141_26_3.
- ATP [cytosol] + Coenzyme A [cytosol] + H+ [periplasm] + 6 Phenylhexanoic acid [periplasm] => AMP [cytosol] + H+ [cytosol] + Phenyl Hexanoyl CoA Phe C160CoA [cytosol] + Diphosphate [cytosol]. Fatty acid  CoA ligase  Phenyl hexanoate transport via vectoral Co A coupling, encoded by k141_89_23 or k141_9_182.
- Flavin adenine dinucleotide oxidized + Phenyl Hexanoyl CoA Phe C160CoA + 2 H+ <=> Flavin adenine dinucleotide reduced + Phenyl hexa 2 enoyl CoA in the cytosol. Acyl CoA dehydrogenase  Phenylhexanoyl CoA, encoded by k141_26_3.
- ATP [cytosol] + Coenzyme A [cytosol] + H+ [periplasm] + 7 Phenylheptanoic acid [periplasm] => AMP [cytosol] + H+ [cytosol] + Phenyl Heptanoyl CoA Phe C70CoA [cytosol] + Diphosphate [cytosol]. Fatty acid  CoA ligase  Phenyl heptanoate transport via vectoral Co A coupling, encoded by k141_89_23 or k141_9_182.
- Flavin adenine dinucleotide oxidized + Phenyl Heptanoyl CoA Phe C70CoA + 2 H+ <=> Flavin adenine dinucleotide reduced + Phenyl hepta 2 enoyl CoA in the cytosol. Acyl CoA dehydrogenase  Phenylheptanoyl CoA, encoded by k141_26_3.
- ATP [cytosol] + Coenzyme A [cytosol] + H+ [periplasm] + 8 Phenyloctanoic acid [periplasm] => AMP [cytosol] + H+ [cytosol] + Phenyl Octanoyl CoA Phe C80CoA [cytosol] + Diphosphate [cytosol]. Fatty acid  CoA ligase  Phenyl octanoate transport via vectoral Co A coupling, encoded by k141_89_23 or k141_9_182.
- Flavin adenine dinucleotide oxidized + Phenyl Octanoyl CoA Phe C80CoA + 2 H+ <=> Flavin adenine dinucleotide reduced + Phenyl octa 2 enoyl CoA in the cytosol. Acyl CoA dehydrogenase  Phenyloctanoyl CoA, encoded by k141_26_3.
- ATP [cytosol] + Coenzyme A [cytosol] + H+ [periplasm] + 9 Phenylnonanoic acid [periplasm] => AMP [cytosol] + H+ [cytosol] + Phenyl nonanoyl CoA Phe C90CoA [cytosol] + Diphosphate [cytosol]. Fatty acid  CoA ligase  Phenyl nonanoate transport via vectoral Co A coupling, encoded by k141_89_23 or k141_9_182.
- Flavin adenine dinucleotide oxidized + Phenyl nonanoyl CoA Phe C90CoA + 2 H+ <=> Flavin adenine dinucleotide reduced + Phenyl nona 2 enoyl CoA in the cytosol. Acyl CoA dehydrogenase  Phenylnonanoyl CoA, encoded by k141_26_3.
- 3 hydroxy 11Z octadecenyl CoA + Nicotinamide adenine dinucleotide => 3 oxo 11Z octadecenyl CoA + H+ + Nicotinamide adenine dinucleotide - reduced in the cytosol. 3 hydroxyacyl CoA dehydrogenase  3 oxo  11Z  octadecenyl CoA, encoded by k141_36_67.
- 3 oxo 11Z octadecenyl CoA + Coenzyme A => Acetyl-CoA + Hexadecenoyl-CoA (n-C16:1CoA) in the cytosol. Acetyl CoA C acyltransferase  cis hexadec 9 enoyl CoA, no gene assigned.
- S 3 hydroxy 7Z tetradecenyl CoA + Nicotinamide adenine dinucleotide => 3 oxo 7Z tetradecenyl CoA + H+ + Nicotinamide adenine dinucleotide - reduced in the cytosol. 3 hydroxyacyl CoA dehydrogenase  3 oxo  7Z  tetradecenyl CoA, encoded by k141_36_67.
- S 3 hydroxy 5Z dodedecenyl CoA + Nicotinamide adenine dinucleotide => 3 oxo 5Z dodedecenyl CoA + H+ + Nicotinamide adenine dinucleotide - reduced in the cytosol. 3 hydroxyacyl CoA dehydrogenase  3 oxo  5Z  dodedecenyl CoA, encoded by k141_36_67.
- 3-hydroxy-(5Z)-dodecenoyl-CoA + Nicotinamide adenine dinucleotide => 3 oxo 5Z tetradecenyl CoA + H+ + Nicotinamide adenine dinucleotide - reduced in the cytosol. 3 hydroxyacyl CoA dehydrogenase  3 oxo  5Z  tetradecenyl CoA, encoded by k141_36_67.
- S 3 hydroxy 5Z 8Z tetradecedienyl CoA + Nicotinamide adenine dinucleotide => 3 oxo 5Z 8Z tetradec dienyl CoA + H+ + Nicotinamide adenine dinucleotide - reduced in the cytosol. 3 hydroxyacyl CoA dehydrogenase  3 oxo  5Z 8Z  tetradec dienyl CoA, encoded by k141_36_67.
- S 3 hydroxy 6Z dodedecenyl CoA + Nicotinamide adenine dinucleotide => 3 oxo 6Z dodedecenyl CoA + H+ + Nicotinamide adenine dinucleotide - reduced in the cytosol. 3 hydroxyacyl CoA dehydrogenase  3 oxo  6Z  dodedecenyl CoA, encoded by k141_36_67.
- 3 Hydroxy 4Z decenoyl CoA + Nicotinamide adenine dinucleotide => 3 oxo 4Z decenoyl CoA + H+ + Nicotinamide adenine dinucleotide - reduced in the cytosol. 3 hydroxyacyl CoA dehydrogenase  3 oxo  4Z  decenyl CoA, encoded by k141_36_67.
- H+ + Malonyl CoA => Acetyl-CoA + CO2 in the cytosol. Malonyl-CoA Decarboxylase cytoplasmic (EC 4.1.1.9), encoded by k141_48_60 and k141_92_27. Rhea 18781, 18782; KEGG R00233; MetaNetX MNXR101412.
- H2O + Nonanoyl CoA => Coenzyme A + H+ + Nonanoate in the cytosol. Fatty acid CoA thioesterase  nonanoate, no gene assigned.
- ATP + Coenzyme A + Nonanoate => AMP + Nonanoyl CoA + Diphosphate in the cytosol. Fatty acid  CoA ligase  nonanoic acid, encoded by k141_89_23.

Genes: k141_26_3, k141_101_22, k141_41_48, k141_68_148, k141_89_23, k141_89_53, k141_9_182, k141_9_200, k141_41_328, k141_36_67, k141_48_60, k141_92_27